One subsystem of 1496.5993.PATRIC.KEGGprot.bhi (csbl/cdifficile_diet_interactions), a genome-scale metabolic model of an organism or community that the file does not name: 7 reactions and 13 genes.
The model file names no subsystems; reactions are grouped by the subsystem or pathway that their identifiers have in BiGG, VMH, KEGG or MetaCyc, so a group may be only a fragment of its pathway.
Identifiers like pob:LPB03_09055 are KEGG genes, often of other species, which seem to stand in for this genome's matching genes.

reaction | equation | compartment | EC | gene rule | PMID
Monoacylglycerol Acylhydrolase | Glyceride + H2O <=> Carboxylic acid + H+ + Glycerol | cytosol | 3.1.1.23, 3.1.1.79 | pob:LPB03_09055 | -
ATP:glycerol 3-phosphotransferase | Glycerol + ATP <=> ADP + H+ + Glycerol-3-phosphate | cytosol | 2.7.1.30 | cdf:CD630_07410 or cdc:CD196_1250 | -
D-Glyceraldehyde:Nad+ Oxidoreductase | H2O + NAD + D-Glyceraldehyde => NADH + 2 H+ + Glycerate | cytosol | 1.2.1.3 | cdf:CD630_22060 | -
Acyl-Coa:1,2-Diacyl-Sn-Glycerol O-Acyltransferase | Triglyceride + CoA <=> Acyl-CoA + 1,2-Diacyl-sn-glycerol | cytosol | 2.3.1.20 | sals:SLNWT_5536 | -
ATP:1,2-diacylglycerol 3-phosphotransferase | 1,2-Diacyl-sn-glycerol + ATP <=> 1,2-diacyl-sn-glycerol 3-phosphate + ADP + H+ | cytosol | 2.7.1.107 | pdc:CDIF630_02283 or cdf:CD630_24390 or apr:Apre_0330 | -
UDPglucose:1,2-diacylglycerol 3-D-glucosyltransferase | UDP-glucose + 1,2-Diacyl-sn-glycerol <=> Glcbeta1->3acyl2Gro + UDP | cytosol | 2.4.1.157, 2.4.1.336 | cdf:CD630_00190 or tnr:Thena_0183 or cdf:CD630_13440 or tur:AT726_09390 or mpz:Marpi_0366 | -
Diglucosyl diacylglycerol synthase | UDP-glucose + Glcbeta1->3acyl2Gro <=> Diglucosyl-diacylglycerol + UDP | cytosol | 2.4.1.-, 2.4.1.315 | cdf:CD630_00190 or cdf:CD630_13440 or tur:AT726_09390 | -

Subsystem: Glycerolipid metabolism